Propanoate metabolism in Companilactobacillus farciminis
Subsystem of Lactobacillus farciminis strain CNCM-I-3699-S (Tjmoutinho/Lactobacillus), a genome-scale metabolic model of Companilactobacillus farciminis. It holds 7 reactions and 10 genes.
The model file names no subsystems; reactions are grouped by the subsystem or pathway that their identifiers have in BiGG, VMH, KEGG or MetaCyc, so a group may be only a fragment of its pathway.

1. (S)-2-Methyl-3-oxopropanoyl-CoA:pyruvate carboxyltransferase (rxn00678_c), EC 2.1.3.1
   Pyruvate + D-methylmalonyl-CoA ⇌ Oxaloacetate + Propionyl-CoA  (cytosol)
   Genes: 1612_._27_._peg_._2202

2. Malonyl-CoA:pyruvate carboxytransferase (rxn00258_c), EC 2.1.3.1
   Pyruvate + Malonyl-CoA ⇌ Acetyl-CoA + Oxaloacetate  (cytosol)
   Genes: 1612_._27_._peg_._2202

3. propanoyl-CoA:phosphate propanoyltransferase (rxn00670_c), EC 2.3.1.-, 2.3.1.222, 2.3.1.8
   Phosphate + Propionyl-CoA ⇌ CoA + Propionyl phosphate  (cytosol)
   Genes: 1612_._27_._peg_._149

4. ATP:propanoate phosphotransferase (rxn00985_c), EC 2.7.2.1, 2.7.2.15
   ATP + Propionate ⇌ ADP + Propionyl phosphate  (cytosol)
   Genes: 1612_._27_._peg_._126 or 1612_._27_._peg_._777 or 1612_._27_._peg_._791

5. 3-oxopropanoate:NADP+ oxidoreductase (CoA-malonylating) (rxn00532_c), EC 1.2.1.-, 1.2.1.18, 1.2.1.75
   NADP + CoA + 3-Oxopropanoate ⇌ NADPH + H+ + Malonyl-CoA  (cytosol)
   Genes: 1612_._27_._peg_._1561

6. (S)-Methylmalonyl-CoA hydrolase (rxn01995_c), EC 3.1.2.17
   H2O + D-methylmalonyl-CoA ⇌ CoA + H+ + Methylmalonate  (cytosol)
   Genes: 1612_._27_._peg_._1345

7. 2-Hydroxybutyrate:NAD+ oxidoreductase (rxn00741_c), EC 1.1.1.27
   NAD + 2-Hydroxybutyrate ⇌ NADH + H+ + 2-Oxobutyrate  (cytosol)
   Genes: 1612_._27_._peg_._380 or 1612_._27_._peg_._556 or 1612_._27_._peg_._558